A KEGG organism pathway
Organism: Listeria ivanovii WSLC3009 (Prokaryotes > Bacteria > Bacilli > Listeria)
The steps and any description are KEGG's general ones. This genome's genes are matched to them by orthology.
Only part of this genome's gene assignments is listed here.

## Genes
- AX25_10765: phospho-N-acetylmuramoyl-pentapeptide-transferase [K01000; EC 2.7.8.13]
- AX25_04515: alanine racemase [K01775; EC 5.1.1.1]
- ddl (AX25_04340): D-alanine--D-alanine ligase [K01921; EC 6.3.2.4]
- AX25_04345: UDP-N-acetylmuramoyl-tripeptide--D-alanyl-D-alanine ligase [K01929; EC 6.3.2.10]
- AX25_10750: UDP-diphospho-muramoylpentapeptide beta-N-acetylglucosaminyltransferase [K02563; EC 2.4.1.227]
- AX25_09830: D-alanyl-D-alanine carboxypeptidase [K07260; EC 3.4.17.14]

This pathway is Vancomycin resistance - Listeria ivanovii WSLC3009.
KEGG pathway liw01502
Class: Human Diseases > Drug resistance: antimicrobial

Vancomycin (VCM) is a glycopeptide antibiotic agent that inhibits the synthesis of peptidolgycan in the production of bacterial cell walls. It is active in most Gram-positive bacteria and acts by binding to the D-Ala-D-Ala C-terminus of pentapeptide, thus blocking the addition of subunits to the peptidoglycan backbone. The resistance to VCM was first described among enterococci in the late 1980s in Europe. Subsequently, vancomycin-resistant enteococci (VRE) have been observed in many countries. The genes encoding resistance are carried on plasmids that can tranfer themselves from cell to cell and on tranponsons that can jump from plamids to the chromosome. Up to now, at least six resistance operon types are characterized, namely VanA, VanB, VanC, VanD, VanE and VanG. The VanA and VanB operons are detected on plasmids or in the chromosome, whereas the rest are found in the chromosome. In addition, Streptomyces, which is non-pathogenic, non-glycopeptide-producing actinomycete, also shows high-level resistance to VCM. In Streptomyces, novel genes (vanK and vanJ) are characterized with no counterparts found in the resistance clusters of pathogenic bacteria. The expression of vancomycin resistance pathway is induced by the VanS-VanR two component system, and D-Ala-D-Lac or D-Ala-D-Ser dipsipeptides are formed in place of D-Ala-D-Ala dipeptide. Thus, VCM cannot bind to pentadepsipeptide[D-Lac] or pentadepsipeptide[D-Ser]. The D-Ala-D-Lac variation shows high levels of resistance to VCM, especially in VanA type, wheras the D-Ala-D-Ser variation shows low levels of resistance. The modified pepidoglycan can interact with cross-linking enzymes (PBPs), thus cell wall is successfully formed.
